# Tyrosine metabolism - Achromobacter sp. HNDS-1
KEGG pathway achh00350
Organism: Achromobacter sp. HNDS-1 (Prokaryotes > Bacteria > Betaproteobacteria > Achromobacter)
Projected from a reference pathway through KEGG orthologs, so not all of it need apply to this organism.
Only part of this genome's gene assignments is listed here.
Class: Metabolism > Amino acid metabolism

[Tyrosine degradation, tyrosine => homogentisate (module M00044, partly present)]
1. L-Tyrosine <=> 3-(4-Hydroxyphenyl)pyruvate. L-Tyrosine + 2-Oxoglutarate <=> 3-(4-Hydroxyphenyl)pyruvate + L-Glutamate (R00734, EC 2.6.1.9). Catalysed by histidinol-phosphate aminotransferase: hisC (ABFG95_15815), hisC (ABFG95_22140), hisC (ABFG95_24105).
2. 3-(4-Hydroxyphenyl)pyruvate => Homogentisate. Reaction R02521.
3. Homogentisate => 4-Maleylacetoacetate. Homogentisate + Oxygen <=> 4-Maleylacetoacetate (R02519, EC 1.13.11.5). Catalysed by homogentisate 1,2-dioxygenase: hmgA (ABFG95_10990).
4. 4-Maleylacetoacetate <=> 4-Fumarylacetoacetate (R03181, EC 5.2.1.2). Catalysed by maleylacetoacetate isomerase: maiA (ABFG95_17450), maiA (ABFG95_22435).
5. 4-Fumarylacetoacetate => Acetoacetate + Fumarate. Acetoacetate + Fumarate <=> 4-Fumarylacetoacetate + H2O (R01364, EC 3.7.1.2). Catalysed by fumarylacetoacetase: fahA (ABFG95_10995).

[Further reactions]
  3,4-Dihydroxyphenylacetate <=> 2-Hydroxy-5-carboxymethylmuconate semialdehyde. 3,4-Dihydroxyphenylacetate + Oxygen <=> 2-Hydroxy-5-carboxymethylmuconate semialdehyde (R03303, EC 1.13.11.15). Catalysed by 3,4-dihydroxyphenylacetate 2,3-dioxygenase: hpaD (ABFG95_03715).
  2-Hydroxy-5-carboxymethylmuconate semialdehyde <=> 5-Carboxymethyl-2-hydroxymuconate. 2-Hydroxy-5-carboxymethylmuconate semialdehyde + NAD+ + H2O <=> 5-Carboxymethyl-2-hydroxymuconate + NADH + H+ (R04418, EC 1.2.1.60). Catalysed by 5-carboxymethyl-2-hydroxymuconic-semialdehyde dehydrogenase: hpaE (ABFG95_03720).
  2,5-Dihydroxybenzoate => Maleylpyruvate. 2,5-Dihydroxybenzoate + Oxygen <=> Maleylpyruvate (R02656, EC 1.13.11.4). Catalysed by gentisate 1,2-dioxygenase: ABFG95_17010.
  2-Hydroxyhepta-2,4-dienedioate => 2,4-Dihydroxyhept-2-enedioate. 2-Hydroxyhepta-2,4-dienedioate + H2O <=> 2,4-Dihydroxyhept-2-enedioate (R06897, EC 4.2.1.-). Catalysed by 2-oxo-hept-3-ene-1,7-dioate hydratase: hpaH (ABFG95_03735), hpaH (ABFG95_28435).
  2,4-Dihydroxyhept-2-enedioate => Succinate semialdehyde. Succinate semialdehyde + Pyruvate <=> 2,4-Dihydroxyhept-2-enedioate (R01647, EC 4.1.2.52). Catalysed by 4-hydroxy-2-oxoheptanedioate aldolase: hpaI (ABFG95_03740).
  2-Oxohept-3-enedioate => 2,4-Dihydroxyhept-2-enedioate. 2-Oxohept-3-enedioate + H2O <=> 2,4-Dihydroxyhept-2-enedioate (R04132, EC 4.2.1.-). Catalysed by 2-oxo-hept-3-ene-1,7-dioate hydratase: hpaH.
